# Triacylglycerol Degradation TG(18:3(6Z,9Z,12Z)/18:3(6Z,9Z,12Z)/18:3(9Z,12Z,15Z)) (SMP0013254, PW014118)

Organism: Arabidopsis thaliana
Category: Metabolite Pathway / Metabolic

## Summary
In higher plants, the primary seed storage reserve is triacylglycerol rather than carbohydrates. Thus, triacylglycerol degradation is an important pathway from which plants obtain energy for growth. First, triacylglycerol lipase, an enzyme localized to the oil body (storage vacuole) membrane, catalyzes the conversion of a triglyceride into a 1,2-diglyceride. Second, the predicted enzyme diglyceride lipase (coloured orange in the image) is theorized to catalyze the conversion of a 1,2-diglyceride iinto a 2-acylglycerol. Third, a 2-acylglycerol is spontaneously converted into a 1-monoglyceride. Fourth, acylhydrolase catalyzes the conversion of a 1-monoglyceride into glycerol. Fifth, glycerol kinase catalyzes the conversion of glycerol into glycerol 3-phosphate. Sixth, glycerol-3-phosphate dehydrogenase (coloured dark green in the image), localized to the mitochondrial inner membrane, catalyzes the conversion of glycerol 3-phosphate into glycerone phosphate.

## Reactions
1. Water + TG(18:3(6Z,9Z,12Z)/18:3(6Z,9Z,12Z)/18:3(9Z,12Z,15Z)) => Alpha-Linolenic acid + Hydrogen Ion + DG(18:3(6Z,9Z,12Z)/18:3(6Z,9Z,12Z)/0:0); catalysed by triacylglycerol lipase (SDP1); EC 3.1.1.3
2. Water + DG(18:3(6Z,9Z,12Z)/18:3(6Z,9Z,12Z)/0:0) => Gamma-Linolenic acid + MG(0:0/18:3(6Z,9Z,12Z)/0:0) + Hydrogen Ion; catalysed by diglyceride lipase (?); EC 3.1.1.34/3.1.1.79
3. MG(0:0/18:3(6Z,9Z,12Z)/0:0) => MG(18:3(6Z,9Z,12Z)/0:0/0:0); spontaneous
4. Water + MG(18:3(6Z,9Z,12Z)/0:0/0:0) => Glycerol + Gamma-Linolenic acid + Hydrogen Ion; catalysed by acylhydrolase (DSEL); EC 3.1.1.23
5. Glycerol + Adenosine triphosphate <=> Adenosine diphosphate + Hydrogen Ion + Glycerol 3-phosphate; catalysed by glycerol kinase (NHO1); EC 2.7.1.30
6. Transport: Glycerol 3-phosphate [Cytosol] => Glycerol 3-phosphate [Mitochondrial Inner Membrane]; transporter: glycerol 3-phosphate transporter (?)
7. Glycerol 3-phosphate + an electron-transfer quinone => Glycerone phosphate + electron-transfer quinol; catalysed by glycerol-3-phosphate dehydrogenase (SDP6); EC 1.1.5.3

## Linked pathways
diacylglycerol and triacylglycerol biosynthesis via TG(18:3(6Z,9Z,12Z)/18:3(6Z,9Z,12Z)/18:3(9Z,12Z,15Z))

## Proteins
glycerol kinase (NHO1, Q9M8L4); acylhydrolase (DSEL, O49523); glycerol 3-phosphate transporter (?, Z0Z000); glycerol-3-phosphate dehydrogenase (SDP6, Q9SS48); diglyceride lipase (?, Z0Z000); triacylglycerol lipase (SDP1, Q9LZA6)

## Metabolites
Adenosine diphosphate; Adenosine triphosphate; Alpha-Linolenic acid; DG(18:3(6Z,9Z,12Z)/18:3(6Z,9Z,12Z)/0:0); Gamma-Linolenic acid; Glycerol; Glycerol 3-phosphate; Glycerone phosphate; Hydrogen Ion; MG(0:0/18:3(6Z,9Z,12Z)/0:0); MG(18:3(6Z,9Z,12Z)/0:0/0:0); TG(18:3(6Z,9Z,12Z)/18:3(6Z,9Z,12Z)/18:3(9Z,12Z,15Z)); Water; an electron-transfer quinone; electron-transfer quinol

## References
PMID 22303259, PMID 21477884, PMID 14756771, PMID 12586344, PMID 11130712, PMID 27862469, PMID 11130713